AGORA 1.03 Lactobacillus sakei subsp. sakei 23K: Pyruvate metabolism
Organism: Lactobacillus sakei subsp. sakei 23K
13 reactions and 20 genes.

reaction | equation | compartment | EC | gene rule | PMID
acetaldehyde dehydrogenase (acetylating) | acetaldehyde + Coenzyme A + Nicotinamide adenine dinucleotide ⇌ Acetyl-CoA + proton + Nicotinamide adenine dinucleotide - reduced | cytosol | 1.2.1.10 | 314315.21.peg.373 | -
Acetyl-CoA:carbon-dioxide ligase (ADP-forming) | Acetyl-CoA + Carboxybiotin-carboxyl-carrier protein → Holocarboxylase (biotin covalent bound to Lys residue of apoC) + Malonyl-CoA | cytosol | - | 314315.21.peg.802 and 314315.21.peg.803 | -
phosphotransacetylase | Acetyl-CoA + hydrogenphosphate ⇌ Acetyl phosphate + Coenzyme A | cytosol | 2.3.1.8 | 314315.21.peg.1314 | -
acetate kinase | acetate + ATP ⇌ Acetyl phosphate + ADP | cytosol | 2.7.2.1, 2.7.2.15 | 314315.21.peg.1639 or 314315.21.peg.190 or 314315.21.peg.1269 | -
acylphosphatase (2) | Acetyl phosphate + Water → acetate + proton + hydrogenphosphate | cytosol | 3.6.1.7 | 314315.21.peg.1351 | -
alcohol dehydrogenase (glycerol) | D-Glyceraldehyde + proton + Nicotinamide adenine dinucleotide - reduced ⇌ Glycerol + Nicotinamide adenine dinucleotide | cytosol | 1.1.1.21, 1.1.1.72 | 314315.21.peg.373 or 314315.21.peg.533 or 314315.21.peg.1672 or 314315.21.peg.254 or 314315.21.peg.1335 or 314315.21.peg.902 | -
D-Lactate Dehydrogenase | (R)-lactate + Nicotinamide adenine dinucleotide ⇌ proton + Nicotinamide adenine dinucleotide - reduced + pyruvate | cytosol | 1.1.1.28 | - | -
L-Lactate dehydrogenase, reversible | 2 Ferricytochrome c + (S)-lactate ⇌ 2 Ferrocytochrome C + 2 proton + pyruvate | cytosol | - | 314315.21.peg.1578 or 314315.21.peg.437 | -
pyruvate formate lyase | Coenzyme A + pyruvate → Acetyl-CoA + Formate | cytosol | 2.3.1.54 | 314315.21.peg.949 or 314315.21.peg.948 | -
pyruvate oxidase | proton + O2 + hydrogenphosphate + pyruvate → Acetyl phosphate + carbon dioxide + Hydrogen peroxide | cytosol | - | 314315.21.peg.1161 or 314315.21.peg.1792 | -
L-Lactate dehydrogenase (ubiquinone) | (S)-lactate + Ubiquinone-8 → pyruvate + Ubiquinol-8 | cytosol | 1.1.2.3 | 314315.21.peg.1578 or 314315.21.peg.437 | -
L-Lactate dehydrogenase (menaquinone) | (S)-lactate + Menaquinone 8 → Menaquinol 8 + pyruvate | cytosol | 1.1.2.3 | 314315.21.peg.1578 or 314315.21.peg.437 | -
Methylglyoxal Synthase | Dihydroxyacetone phosphate → methylglyoxal + hydrogenphosphate | cytosol | 4.2.3.3 | 314315.21.peg.1131 | -